curated_model_2017_09_19_11:19:20 (gulermalaria/iPfal17_curation): Glutamate metabolism
Organism: an organism or community that the file does not name
5 reactions and 5 genes.
The model file names no subsystems; reactions are grouped by the subsystem or pathway that their identifiers have in BiGG, VMH, KEGG or MetaCyc, so a group may be only a fragment of its pathway.

1. Carbamoyl-phosphate synthase (ammonia) (mitochondria (CBPSam), EC 6.3.4.16, 6.3.5.5
   2 ATP + Bicarbonate + Ammonium => 2 ADP + Carbamoyl_phosphate + 2 H + Phosphate  (cytoplasm)
   Genes: PF13_0044

2. glutamate synthase (NADH) (GLUSx), EC 1.4.1.14
   2_Oxoglutarate + L_Glutamine + H + Nicotinamide adenine dinucleotide reduced => 2 L_Glutamate + NAD+  (cytoplasm)
   Genes: PF14_0334

3. Glutamate-ammonia ligase (GLNS), EC 6.3.1.2
   ATP + L_Glutamate + Ammonium => ADP + L_Glutamine + H + Phosphate  (cytoplasm)
   Genes: PFI1110w

4. Glutamate dehydrogenase  NAD (GLUDxi), EC 1.4.1.2, 1.4.1.3, 1.4.1.4
   L_Glutamate + H2O + NAD+ => 2_Oxoglutarate + Nicotinamide adenine dinucleotide reduced + Ammonia  (cytoplasm)
   Genes: PF08_0132

5. Glutamate dehydrogenase (NADP) (GLUDy), EC 1.4.1.13, 1.4.1.3, 1.4.1.4
   L_Glutamate + H2O + NADP+ <=> 2_Oxoglutarate + Nicotinamide adenine dinucleotide phosphate reduced + Ammonia  (cytoplasm)
   Genes: PF14_0164